Organism: Mus musculus
Category: Metabolic
Propagated by homology from PW040172

## Summary
A triglyceride (TG, triacylglycerol, TAG, or triacylglyceride) is an ester derived from glycerol and three fatty acids. Triglycerides are the main constituents of body fat in humans and other animals, as well as vegetable fat. They are also present in the blood to enable the bidirectional transference of adipose fat and blood glucose from the liver, and are a major component of human skin oils. (Wikipedia) De novo biosynthesis of triglycerides is also known as the phosphatidic acid pathway, and it is mainly associated with the liver and adipose tissue. All membrane-localized enzymes are coloured dark green in the image. First, dihydroxyacetone phosphate (or glycerone phosphate) from glycolysis is used by the cytosolic enzyme glycerol-3-phosphate dehydrogenase [NAD(+)] to synthesize sn-glycerol 3-phosphate. Second, the mitochondrial outer membrane enzyme glycerol-3-phosphate acyltransferase esterifies an acyl-group to the sn-1 position of sn-glycerol 3-phosphate to form 1-acyl-sn-glycerol 3-phosphate (lysophosphatidic acid or LPA). The next three steps are localized to the endoplasmic reticulum membrane. The enzyme 1-acyl-sn-glycerol-3-phosphate acyltransferase converts LPA into phosphatidic acid (1,2-diacyl-sn-glycerol 3-phosphate) by esterifying an acyl-group to the sn-2 position of the glycerol backbone. Next, magnesium-dependent phosphatidate phosphatase catalyzes the conversion of phosphatidic acid into diacylglycerol. Last, the enzyme diacylglycerol O-acyltransferase synthesizes triacylglycerol from diacylglycerol and a fatty acyl-CoA.

## Reactions among these elements
1. Dihydroxyacetone phosphate + NADH => Glycerol 3-phosphate + NAD; catalysed by Glycerol-3-phosphate dehydrogenase [NAD(+)], cytoplasmic (Gpd1)
2. Anteisopentacosanoyl-CoA + Glycerol 3-phosphate => Coenzyme A + LysoPA(a-25:0/0:0); catalysed by Glycerol-3-phosphate acyltransferase (Gpam)
3. LysoPA(a-25:0/0:0) + Isododecanoyl-CoA => Coenzyme A + PA(a-25:0/i-12:0); catalysed by 1-Acyl-sn-glycerol-3-phosphate acyltransferase (Agpat2)
4. PA(a-25:0/i-12:0) + Water => DG(a-25:0/i-12:0/0:0) + Phosphate; catalysed by Phosphatidate phosphatase (Lpin1)
5. DG(a-25:0/i-12:0/0:0) + Heneicosanoyl-CoA => TG(a-25:0/i-12:0/21:0) + Coenzyme A; catalysed by Diacylglycerol O-acyltransferase

## Proteins
Glycerol-3-phosphate dehydrogenase [NAD(+)], cytoplasmic (Gpd1, P13707)

## Metabolites
Anteisopentacosanoyl-CoA; Coenzyme A; DG(a-25:0/i-12:0/0:0); Dihydroxyacetone phosphate; Glycerol 3-phosphate; Heneicosanoyl-CoA; Hydrogen Ion; Isododecanoyl-CoA; LysoPA(a-25:0/0:0); NAD; NADH; PA(a-25:0/i-12:0); Phosphate; TG(a-25:0/i-12:0/21:0); Water

Pathway: De Novo Triacylglycerol Biosynthesis TG(a-25:0/i-12:0/21:0) (PW148726)